2676753.3 (emmamglass/bacterialvaginosis_interactions): Exchange and demand reactions
Organism: Bifidobacteriaceae bacterium NR043
112 reactions.

Boundary reactions, extracellular, both ways: 3-Oxalomalate; L-Prolinylglycine; Ala-Ala; TPP; L-ala-L-gln; Selenite; fructoselysine; Quinolinate; fe3; Cl-; L-ala-L-his; 3-Methyl-2-oxobutanoate; hexadecanoyl-acp; Selenocysteine; Sulfate; Supraene; L-ala-L-leu; L-Malate; Oxaloacetate; dAMP; Co3+; Na+; L-alanine-D-glutamate-meso-2,6-diaminoheptanedioate-D-alanine; K+; Tetrathionate; UDP-N-acetylglucosamine; 5-Methyltetrahydrofolate; Farnesylfarnesylgeraniol; Citrate; Acetyl-ACP; Farnesyldiphosphate; Catechol; Celloheptaose; Mg; Tetradecenoyl-CoA; FADH2; Sphinganine 1-phosphate; Malonyl-CoA; Dethiobiotin; 3MOP; Ca2+; L-met-L-ala; tetracosanoate; Mn2+; H+; Sulfite; methymenaquinol 7; H2O; L-Alanine; L-Arginine; L-Asparagine; L-Aspartate; L-Cysteine; L-Glutamine; L-Glutamate; Glycine; L-Histidine; L-Isoleucine; L-Leucine; L-Lysine; L-Methionine; L-Phenylalanine; L-Proline; L-Serine; L-Threonine; L-Tryptophan; L-Tyrosine; L-Valine; D-Glucose; Co2+; Fe2+; 4MOP; Cellotetraose; Putrescine; Succinate; PACT; Niacin; LL-2,6-Diaminopimelate; Citrulline; Prephenate; 4-Hydroxybutanoate; 2-Hydroxybutyrate; 5-10-Methylenetetrahydrofolate; Galactose; Dephospho-CoA; Sarcosine; Dihydropteroate; N-Acetyl-D-glucosamine1-phosphate; Phenylpropanoate; N-Acetylputrescine; NH3; Phosphopantetheine; Pantoate; FAD; 2-Dehydropantoate; octanoate; O2; Selenate; 6-hydroxymethyl dihydropterin; N2.

Boundary reactions, cytosol, leaves the system: Biomass.

Boundary reactions, extracellular, leaves the system: 2-Oxoglutarate; Phosphate; Fumarate; (E)-Cinnamate; 1,3-Bisphospho-D-glycerate; Uracil; Cysteamine; Formate; UMP; UTP; Dihydroneopterin.